Pseudomonas_putida_KT2440_SEED_model (yw595/SEED): Tyrosine metabolism
Organism: Pseudomonas putida KT2440
3 reactions and 3 genes.
The model file names no subsystems; reactions are grouped by the subsystem or pathway that their identifiers have in BiGG, VMH, KEGG or MetaCyc, so a group may be only a fragment of its pathway.

1. Homogentisate:oxygen 1,2-oxidoreductase (decyclizing) (rxn01825_2), EC 1.13.11.5
   O2 + Homogentisate → H+ + 4-Maleylacetoacetate  (cytosol)
   Genes: peg.4560

2. 4-Maleylacetoacetate cis-trans-isomerase (rxn02276_2), EC 5.2.1.2
   4-Maleylacetoacetate ⇌ Fumarylacetoacetate  (cytosol)
   Genes: peg.4558

3. 4-Fumarylacetoacetate fumarylhydrola (rxn00993_2), EC 3.7.1.2
   H2O + Fumarylacetoacetate → H+ + Fumarate + Acetoacetate  (cytosol)
   Genes: peg.4559